Transport, periplasmatic in Escherichia coli UMNK88 (part 5 of 6)
Subsystem of AGORA2 Escherichia coli UMNK88, a genome-scale metabolic model of Escherichia coli UMNK88, version 2.01. It holds 1154 reactions.

771. Morphine 3-Glucuronide diffusion extracellular to periplasm
   Morphine 3-Glucuronide [extracellular space] <=> Morphine 3-Glucuronide [periplasm]

772. Glucuronate transport in via proton symport Morphine 3-Glucuronide, periplasmatic
   proton [periplasm] + Morphine 3-Glucuronide [periplasm] => proton [cytosol] + Morphine 3-Glucuronide [cytosol]

773. Morphine 6-Glucuronide diffusion extracellular to periplasm
   Morphine 6-Glucuronide [extracellular space] <=> Morphine 6-Glucuronide [periplasm]

774. Glucuronate transport in via proton symport Morphine 6-Glucuronide, periplasmatic
   proton [periplasm] + Morphine 6-Glucuronide [periplasm] => proton [cytosol] + Morphine 6-Glucuronide [cytosol]

775. beta-glucuronidase reaction product export Morphine, periplasmatic
   Morphine [cytosol] => Morphine [periplasm]

776. Morphine diffusion extracellular to periplasm
   Morphine [extracellular space] <=> Morphine [periplasm]

777. methanesulfonate diffusion extracellular to periplasm
   methanesulfonate [extracellular space] <=> methanesulfonate [periplasm]

778. methanesulfonate transport via ABC system (periplasm), periplasmatic
   ATP [cytosol] + Water [cytosol] + methanesulfonate [periplasm] => ADP [cytosol] + proton [cytosol] + methanesulfonate [cytosol] + hydrogenphosphate [cytosol]

779. Transport of Thf, Extracellular , periplasmatic
   5-Methyltetrahydrofolate [cytosol] => 5-Methyltetrahydrofolate [periplasm]

780. Metronidazole Beta-D-Glucuronide diffusion extracellular to periplasm
   Metronidazole Beta-D-Glucuronide [extracellular space] <=> Metronidazole Beta-D-Glucuronide [periplasm]

781. Glucuronate transport in via proton symport Metronidazole Beta-D-Glucuronide, periplasmatic
   proton [periplasm] + Metronidazole Beta-D-Glucuronide [periplasm] => proton [cytosol] + Metronidazole Beta-D-Glucuronide [cytosol]

782. beta-glucuronidase reaction product export Metronidazole, periplasmatic
   Metronidazole [cytosol] => Metronidazole [periplasm]

783. Metronidazole diffusion extracellular to periplasm
   Metronidazole [extracellular space] <=> Metronidazole [periplasm]

784. Sodium diffusion extracellular to periplasm
   Sodium [extracellular space] <=> Sodium [periplasm]

785. Nicotinic acid transport by proton symport reversible, periplasmatic
   proton [cytosol] + Nicotinate [cytosol] <=> proton [periplasm] + Nicotinate [periplasm]

786. Nicotinate diffusion extracellular to periplasm
   Nicotinate [extracellular space] <=> Nicotinate [periplasm]

787. Sodium Proton Antiporter (H:Na Is 1:1), periplasmatic
   proton [periplasm] + Sodium [cytosol] <=> proton [cytosol] + Sodium [periplasm]

788. Nicotinamide transport by proton symport reversible, periplasmatic
   proton [cytosol] + Nicotinamide [cytosol] <=> proton [periplasm] + Nicotinamide [periplasm]

789. Nicotinamide diffusion extracellular to periplasm
   Nicotinamide [extracellular space] <=> Nicotinamide [periplasm]

790. Nitrosochloramphenicol diffusion extracellular to periplasm
   Nitrosochloramphenicol [extracellular space] <=> Nitrosochloramphenicol [periplasm]

791. Transport of Ammonium ion, periplasmatic
   Ammonium [periplasm] <=> Ammonium [cytosol]

792. Ammonium diffusion extracellular to periplasm
   Ammonium [extracellular space] <=> Ammonium [periplasm]

793. NMN diffusion extracellular to periplasm
   NMN [extracellular space] <=> NMN [periplasm]

794. NMN permease, periplasmatic
   NMN [periplasm] => NMN [cytosol]

795. Nitrite diffusion extracellular to periplasm
   Nitrite [extracellular space] <=> Nitrite [periplasm]

796. nitrite transport in via proton symport, irreversible, periplasmatic
   proton [periplasm] + Nitrite [periplasm] => proton [cytosol] + Nitrite [cytosol]

797. nitrate transport in via nitrite antiport, periplasmatic
   Nitrite [cytosol] + Nitrate [periplasm] => Nitrite [periplasm] + Nitrate [cytosol]

798. Nitrate diffusion extracellular to periplasm
   Nitrate [extracellular space] <=> Nitrate [periplasm]

799. nitrate transport via ABC system, periplasmatic, EC 3.6.3.26
   ATP [cytosol] + Water [cytosol] + Nitrate [periplasm] => ADP [cytosol] + proton [cytosol] + Nitrate [cytosol] + hydrogenphosphate [cytosol]

800. nitrate transport in via proton symport, periplasmatic
   proton [periplasm] + Nitrate [periplasm] => proton [cytosol] + Nitrate [cytosol]

801. Nisoldipine (M5) Glucuronide diffusion extracellular to periplasm
   Nisoldipine (M5) Glucuronide [extracellular space] <=> Nisoldipine (M5) Glucuronide [periplasm]

802. Glucuronate transport in via proton symport Nisoldipine (M5) Glucuronide, periplasmatic
   proton [periplasm] + Nisoldipine (M5) Glucuronide [periplasm] => proton [cytosol] + Nisoldipine (M5) Glucuronide [cytosol]

803. beta-glucuronidase reaction product export Nisoldipine (M5), periplasmatic
   Nisoldipine (M5) [cytosol] => Nisoldipine (M5) [periplasm]

804. Nisoldipine (M5) diffusion extracellular to periplasm
   Nisoldipine (M5) [extracellular space] <=> Nisoldipine (M5) [periplasm]

805. Norverapamil Glucuronide diffusion extracellular to periplasm
   Norverapamil Glucuronide [extracellular space] <=> Norverapamil Glucuronide [periplasm]

806. Glucuronate transport in via proton symport Norverapamil Glucuronide, periplasmatic
   proton [periplasm] + Norverapamil Glucuronide [periplasm] => proton [cytosol] + Norverapamil Glucuronide [cytosol]

807. Norverapamil diffusion extracellular to periplasm
   Norverapamil [extracellular space] <=> Norverapamil [periplasm]

808. Nitrazepam, Benzalin, Neozepam diffusion extracellular to periplasm
   Nitrazepam, Benzalin, Neozepam [extracellular space] <=> Nitrazepam, Benzalin, Neozepam [periplasm]

809. N-Hydroxylated Phenacetin Glucuronide diffusion extracellular to periplasm
   N-Hydroxylated Phenacetin Glucuronide [extracellular space] <=> N-Hydroxylated Phenacetin Glucuronide [periplasm]

810. Glucuronate transport in via proton symport N-Hydroxylated Phenacetin Glucuronide, periplasmatic
   N-Hydroxylated Phenacetin Glucuronide [periplasm] + proton [periplasm] => N-Hydroxylated Phenacetin Glucuronide [cytosol] + proton [cytosol]

811. beta-glucuronidase reaction product export N-Hydroxylated Phenacetin, periplasmatic
   N-Hydroxylated Phenacetin [cytosol] => N-Hydroxylated Phenacetin [periplasm]

812. N-Hydroxylated Phenacetin diffusion extracellular to periplasm
   N-Hydroxylated Phenacetin [extracellular space] <=> N-Hydroxylated Phenacetin [periplasm]

813. O2 transport in via diffusion, periplasmatic
   O2 [periplasm] => O2 [cytosol]

814. O2 diffusion extracellular to periplasm
   O2 [extracellular space] <=> O2 [periplasm]

815. octadecanoate (n-C18:0) diffusion extracellular to periplasm
   octadecanoate (n-C18:0) [extracellular space] <=> octadecanoate (n-C18:0) [periplasm]

816. Octadecanoate transport via proton symport, periplasmatic
   proton [periplasm] + octadecanoate (n-C18:0) [periplasm] => proton [cytosol] + octadecanoate (n-C18:0) [cytosol]

817. O-Desmethylepigalantamine Glucuronide diffusion extracellular to periplasm
   O-Desmethylepigalantamine Glucuronide [extracellular space] <=> O-Desmethylepigalantamine Glucuronide [periplasm]

818. Glucuronate transport in via proton symport O-Desmethylepigalantamine Glucuronide, periplasmatic
   proton [periplasm] + O-Desmethylepigalantamine Glucuronide [periplasm] => proton [cytosol] + O-Desmethylepigalantamine Glucuronide [cytosol]

819. beta-glucuronidase reaction product export O-Desmethylepigalantamine, periplasmatic
   O-Desmethylepigalantamine [cytosol] => O-Desmethylepigalantamine [periplasm]

820. O-Desmethylepigalantamine diffusion extracellular to periplasm
   O-Desmethylepigalantamine [extracellular space] <=> O-Desmethylepigalantamine [periplasm]

821. O-Desmethylgalantamine Glucuronide diffusion extracellular to periplasm
   O-Desmethylgalantamine Glucuronide [extracellular space] <=> O-Desmethylgalantamine Glucuronide [periplasm]

822. Glucuronate transport in via proton symport O-Desmethylgalantamine Glucuronide, periplasmatic
   proton [periplasm] + O-Desmethylgalantamine Glucuronide [periplasm] => proton [cytosol] + O-Desmethylgalantamine Glucuronide [cytosol]

823. beta-glucuronidase reaction product export O-Desmethylgalantamine, periplasmatic
   O-Desmethylgalantamine [cytosol] => O-Desmethylgalantamine [periplasm]

824. O-Desmethylgalantamine diffusion extracellular to periplasm
   O-Desmethylgalantamine [extracellular space] <=> O-Desmethylgalantamine [periplasm]

825. Etravarine Monohydroxylated Glucuronide (M7) diffusion extracellular to periplasm
   Etravarine Monohydroxylated Glucuronide (M7) [extracellular space] <=> Etravarine Monohydroxylated Glucuronide (M7) [periplasm]

826. Glucuronate transport in via proton symport Etravarine Monohydroxylated Glucuronide (M7), periplasmatic
   proton [periplasm] + Etravarine Monohydroxylated Glucuronide (M7) [periplasm] => proton [cytosol] + Etravarine Monohydroxylated Glucuronide (M7) [cytosol]

827. beta-glucuronidase reaction product export Etravarine Monohydroxylated (M1  M2  M3), periplasmatic
   Etravarine Monohydroxylated (M1, M2, M3) [cytosol] => Etravarine Monohydroxylated (M1, M2, M3) [periplasm]

828. Etravarine Monohydroxylated (M1, M2, M3) diffusion extracellular to periplasm
   Etravarine Monohydroxylated (M1, M2, M3) [extracellular space] <=> Etravarine Monohydroxylated (M1, M2, M3) [periplasm]

829. Phenobarbital O-Glucuronide diffusion extracellular to periplasm
   Phenobarbital O-Glucuronide [extracellular space] <=> Phenobarbital O-Glucuronide [periplasm]

830. Glucuronate transport in via proton symport Phenobarbital O-Glucuronide, periplasmatic
   proton [periplasm] + Phenobarbital O-Glucuronide [periplasm] => proton [cytosol] + Phenobarbital O-Glucuronide [cytosol]

831. beta-glucuronidase reaction product export P-Hydroxyphenobarbital, periplasmatic
   P-Hydroxyphenobarbital [cytosol] => P-Hydroxyphenobarbital [periplasm]

832. P-Hydroxyphenobarbital diffusion extracellular to periplasm
   P-Hydroxyphenobarbital [extracellular space] <=> P-Hydroxyphenobarbital [periplasm]

833. phenylacetate diffusion extracellular to periplasm
   phenylacetate [extracellular space] <=> phenylacetate [periplasm]

834. phenylacetate transport in via proton symporter, periplasmatic
   proton [periplasm] + phenylacetate [periplasm] <=> proton [cytosol] + phenylacetate [cytosol]

835. Lead diffusion extracellular to periplasm
   Lead [extracellular space] <=> Lead [periplasm]

836. Lead (Pb+2) ABC transporter, periplasmatic
   ATP [cytosol] + Water [cytosol] + Lead [cytosol] => ADP [cytosol] + proton [cytosol] + Lead [periplasm] + hydrogenphosphate [cytosol]

837. p-Cresol diffusion extracellular to periplasm
   p-Cresol [extracellular space] <=> p-Cresol [periplasm]

838. p-cresol transport via proton symport, periplasmatic
   proton [periplasm] + p-Cresol [periplasm] <=> proton [cytosol] + p-Cresol [cytosol]

839. Protoheme diffusion extracellular to periplasm
   Protoheme [extracellular space] <=> Protoheme [periplasm]

840. Heme transport via ABC system, periplasmatic
   ATP [cytosol] + Water [cytosol] + Protoheme [periplasm] => ADP [cytosol] + proton [cytosol] + Protoheme [cytosol] + hydrogenphosphate [cytosol]

841. L-phenylalanine diffusion extracellular to periplasm
   L-phenylalanine [extracellular space] <=> L-phenylalanine [periplasm]

842. L-phenylalanine transport via proton symport, periplasmatic
   proton [periplasm] + L-phenylalanine [periplasm] => proton [cytosol] + L-phenylalanine [cytosol]

843. Transport of L-Phenylalanine  via Diffusion, periplasmatic
   L-phenylalanine [periplasm] <=> L-phenylalanine [cytosol]

844. 3-(3-Hydroxyphenyl)Propionate Glucuronide diffusion extracellular to periplasm
   3-(3-Hydroxyphenyl)Propionate Glucuronide [extracellular space] <=> 3-(3-Hydroxyphenyl)Propionate Glucuronide [periplasm]

845. Glucuronate transport in via proton symport 3-(3-Hydroxyphenyl)Propionate Glucuronide, periplasmatic
   proton [periplasm] + 3-(3-Hydroxyphenyl)Propionate Glucuronide [periplasm] => proton [cytosol] + 3-(3-Hydroxyphenyl)Propionate Glucuronide [cytosol]

846. beta-glucuronidase reaction product export 3-(3-hydroxyphenyl)propionate, periplasmatic
   p-hydroxyphenylpropionic acid [cytosol] => p-hydroxyphenylpropionic acid [periplasm]

847. p-hydroxyphenylpropionic acid diffusion extracellular to periplasm
   p-hydroxyphenylpropionic acid [extracellular space] <=> p-hydroxyphenylpropionic acid [periplasm]

848. Phenacetin Glucuronide diffusion extracellular to periplasm
   Phenacetin Glucuronide [extracellular space] <=> Phenacetin Glucuronide [periplasm]

849. Glucuronate transport in via proton symport Phenacetin Glucuronide, periplasmatic
   proton [periplasm] + Phenacetin Glucuronide [periplasm] => proton [cytosol] + Phenacetin Glucuronide [cytosol]

850. Pimelate diffusion extracellular to periplasm
   Pimelate [extracellular space] <=> Pimelate [periplasm]

851. pimelate transport via diffusion, reversible, periplasmatic
   Pimelate [periplasm] <=> Pimelate [cytosol]

852. phosphate transport via ABC system, periplasmatic
   ATP [cytosol] + Water [cytosol] + hydrogenphosphate [periplasm] => ADP [cytosol] + proton [cytosol] + 2 hydrogenphosphate [cytosol]

853. PIt6b irreversible, periplasmatic
   proton [periplasm] + hydrogenphosphate [periplasm] => proton [cytosol] + hydrogenphosphate [cytosol]

854. PIt7ir, periplasmatic
   3 Sodium [periplasm] + hydrogenphosphate [periplasm] => 3 Sodium [cytosol] + hydrogenphosphate [cytosol]

855. hydrogenphosphate diffusion extracellular to periplasm
   hydrogenphosphate [extracellular space] <=> hydrogenphosphate [periplasm]

856. (R)-Pantothenate diffusion extracellular to periplasm
   (R)-Pantothenate [extracellular space] <=> (R)-Pantothenate [periplasm]

857. Pantothenate sodium symporter, periplasmatic
   Sodium [periplasm] + (R)-Pantothenate [periplasm] => Sodium [cytosol] + (R)-Pantothenate [cytosol]

858. Propionate transport via proton symport reversible, periplasmatic
   proton [cytosol] + Propionate [cytosol] <=> proton [periplasm] + Propionate [periplasm]

859. propionate diffusion extracellular to periplasm
   Propionate [extracellular space] <=> Propionate [periplasm]

860. Diphosphate export via proton symport, periplasmatic
   proton [cytosol] + Diphosphate [cytosol] => proton [periplasm] + Diphosphate [periplasm]

861. Diphosphate diffusion extracellular to periplasm
   Diphosphate [extracellular space] <=> Diphosphate [periplasm]

862. Phenylpropanoate diffusion extracellular to periplasm
   Phenylpropanoate [extracellular space] <=> Phenylpropanoate [periplasm]

863. 3-phenylpropionate transport via proton symport, reversible, periplasmatic
   proton [periplasm] + Phenylpropanoate [periplasm] <=> proton [cytosol] + Phenylpropanoate [cytosol]

864. Probenecid Acyl Beta-D-Glucuronide diffusion extracellular to periplasm
   Probenecid Acyl Beta-D-Glucuronide [extracellular space] <=> Probenecid Acyl Beta-D-Glucuronide [periplasm]

865. Glucuronate transport in via proton symport Probenecid Acyl Beta-D-Glucuronide, periplasmatic
   proton [periplasm] + Probenecid Acyl Beta-D-Glucuronide [periplasm] => proton [cytosol] + Probenecid Acyl Beta-D-Glucuronide [cytosol]

866. beta-glucuronidase reaction product export Probenecid, periplasmatic
   Probenecid [cytosol] => Probenecid [periplasm]

867. Probenecid diffusion extracellular to periplasm
   Probenecid [extracellular space] <=> Probenecid [periplasm]

868. Prontosil Glucuronide diffusion extracellular to periplasm
   Prontosil Glucuronide [extracellular space] <=> Prontosil Glucuronide [periplasm]

869. Glucuronate transport in via proton symport Prontosil Glucuronide, periplasmatic
   proton [periplasm] + Prontosil Glucuronide [periplasm] => proton [cytosol] + Prontosil Glucuronide [cytosol]

870. beta-glucuronidase reaction product export Prontosil, periplasmatic
   Prontosil [cytosol] => Prontosil [periplasm]

871. Prontosil diffusion extracellular to periplasm
   Prontosil [extracellular space] <=> Prontosil [periplasm]

872. Propranolol Glucuronide diffusion extracellular to periplasm
   Propranolol Glucuronide [extracellular space] <=> Propranolol Glucuronide [periplasm]

873. Glucuronate transport in via proton symport Propranolol Glucuronide, periplasmatic
   proton [periplasm] + Propranolol Glucuronide [periplasm] => proton [cytosol] + Propranolol Glucuronide [cytosol]

874. beta-glucuronidase reaction product export Propranolol, periplasmatic
   Propranolol [cytosol] => Propranolol [periplasm]

875. Propranolol diffusion extracellular to periplasm
   Propranolol [extracellular space] <=> Propranolol [periplasm]

876. L-proline diffusion extracellular to periplasm
   L-proline [extracellular space] <=> L-proline [periplasm]

877. Transport of Proline via Pat4, periplasmatic
   L-proline [periplasm] <=> L-proline [cytosol]

878. L-proline transport via ABC system, periplasmatic
   ATP [cytosol] + Water [cytosol] + L-proline [periplasm] => ADP [cytosol] + proton [cytosol] + hydrogenphosphate [cytosol] + L-proline [cytosol]

879. L proline transport in via proton symport, periplasmatic
   proton [periplasm] + L-proline [periplasm] => proton [cytosol] + L-proline [cytosol]

880. Na+/Proline-L Symporter, periplasmatic
   Sodium [periplasm] + L-proline [periplasm] => Sodium [cytosol] + L-proline [cytosol]

881. Paroxetine Mii Glucuronide diffusion extracellular to periplasm
   Paroxetine Mii Glucuronide [extracellular space] <=> Paroxetine Mii Glucuronide [periplasm]

882. Glucuronate transport in via proton symport Paroxetine Mii Glucuronide, periplasmatic
   proton [periplasm] + Paroxetine Mii Glucuronide [periplasm] => proton [cytosol] + Paroxetine Mii Glucuronide [cytosol]

883. beta-glucuronidase reaction product export Paroxetine Mii, periplasmatic
   Paroxetine Mii [cytosol] => Paroxetine Mii [periplasm]

884. Paroxetine Mii diffusion extracellular to periplasm
   Paroxetine Mii [extracellular space] <=> Paroxetine Mii [periplasm]

885. Paroxetine Mi Glucuronide diffusion extracellular to periplasm
   Paroxetine Mi Glucuronide [extracellular space] <=> Paroxetine Mi Glucuronide [periplasm]

886. Glucuronate transport in via proton symport Paroxetine Mi Glucuronide, periplasmatic
   proton [periplasm] + Paroxetine Mi Glucuronide [periplasm] => proton [cytosol] + Paroxetine Mi Glucuronide [cytosol]

887. beta-glucuronidase reaction product export Paroxetine Mi, periplasmatic
   Paroxetine Mi [cytosol] => Paroxetine Mi [periplasm]

888. Paroxetine Mi diffusion extracellular to periplasm
   Paroxetine Mi [extracellular space] <=> Paroxetine Mi [periplasm]

889. pitavastatin-glucuronide diffusion extracellular to periplasm
   pitavastatin-glucuronide [extracellular space] <=> pitavastatin-glucuronide [periplasm]

890. Glucuronate transport in via proton symport pitavastatin-glucuronide, periplasmatic
   proton [periplasm] + pitavastatin-glucuronide [periplasm] => proton [cytosol] + pitavastatin-glucuronide [cytosol]

891. beta-glucuronidase reaction product export pitavastatin, periplasmatic
   pitavastatin [cytosol] => pitavastatin [periplasm]

892. pitavastatin diffusion extracellular to periplasm
   pitavastatin [extracellular space] <=> pitavastatin [periplasm]

893. pravastatin glucuronide diffusion extracellular to periplasm
   pravastatin glucuronide [extracellular space] <=> pravastatin glucuronide [periplasm]

894. Glucuronate transport in via proton symport pravastatin glucuronide, periplasmatic
   proton [periplasm] + pravastatin glucuronide [periplasm] => proton [cytosol] + pravastatin glucuronide [cytosol]

895. beta-glucuronidase reaction product export pravastatin, periplasmatic
   pravastatin [cytosol] => pravastatin [periplasm]

896. pravastatin diffusion extracellular to periplasm
   pravastatin [extracellular space] <=> pravastatin [periplasm]

897. Pyridoxamine diffusion extracellular to periplasm
   Pyridoxamine [extracellular space] <=> Pyridoxamine [periplasm]

898. Pyridoxamine transport via ECF transporter, periplasmatic
   ATP [cytosol] + Water [cytosol] + Pyridoxamine [periplasm] => ADP [cytosol] + proton [cytosol] + hydrogenphosphate [cytosol] + Pyridoxamine [cytosol]

899. Pyridoxine diffusion extracellular to periplasm
   Pyridoxine [extracellular space] <=> Pyridoxine [periplasm]

900. Pyridoxine transport via ECF transporter, periplasmatic
   ATP [cytosol] + Water [cytosol] + Pyridoxine [periplasm] => ADP [cytosol] + proton [cytosol] + hydrogenphosphate [cytosol] + Pyridoxine [cytosol]

901. Pyridoxal diffusion extracellular to periplasm
   Pyridoxal [extracellular space] <=> Pyridoxal [periplasm]

902. Pyridoxal transport via ECF transporter, periplasmatic
   ATP [cytosol] + Water [cytosol] + Pyridoxal [periplasm] => ADP [cytosol] + proton [cytosol] + hydrogenphosphate [cytosol] + Pyridoxal [cytosol]

903. Ubiquinone-8 diffusion extracellular to periplasm
   Ubiquinone-8 [extracellular space] <=> Ubiquinone-8 [periplasm]

904. Lactam N-Glucuronide Of R406 diffusion extracellular to periplasm
   Lactam N-Glucuronide Of R406 [extracellular space] <=> Lactam N-Glucuronide Of R406 [periplasm]

905. Glucuronate transport in via proton symport Lactam N-Glucuronide Of R406, periplasmatic
   proton [periplasm] + Lactam N-Glucuronide Of R406 [periplasm] => proton [cytosol] + Lactam N-Glucuronide Of R406 [cytosol]

906. beta-glucuronidase reaction product export R406, periplasmatic
   R406 [cytosol] => R406 [periplasm]

907. R406 diffusion extracellular to periplasm
   R406 [extracellular space] <=> R406 [periplasm]

908. Glucuronide R529 diffusion extracellular to periplasm
   Glucuronide R529 [extracellular space] <=> Glucuronide R529 [periplasm]

909. Glucuronate transport in via proton symport Glucuronide R529, periplasmatic
   proton [periplasm] + Glucuronide R529 [periplasm] => proton [cytosol] + Glucuronide R529 [cytosol]

910. beta-glucuronidase reaction product export R529, periplasmatic
   R529 [cytosol] => R529 [periplasm]

911. R529 diffusion extracellular to periplasm
   R529 [extracellular space] <=> R529 [periplasm]

912. R788 (Fostamatinib) diffusion extracellular to periplasm
   R788 (Fostamatinib) [extracellular space] <=> R788 (Fostamatinib) [periplasm]

913. regorafenib-N-?î?Ö-glucuronide diffusion extracellular to periplasm
   regorafenib-N-ß-glucuronide [extracellular space] <=> regorafenib-N-ß-glucuronide [periplasm]

914. Glucuronate transport in via proton symport regorafenib-glucuronide, periplasmatic
   proton [periplasm] + regorafenib-N-ß-glucuronide [periplasm] => proton [cytosol] + regorafenib-N-ß-glucuronide [cytosol]

915. beta-glucuronidase reaction product export regorafenib, periplasmatic
   Regorafenib [cytosol] => Regorafenib [periplasm]

916. Regorafenib diffusion extracellular to periplasm
   Regorafenib [extracellular space] <=> Regorafenib [periplasm]

917. Repaglinide Acyl-Beta-D-Glucuronide diffusion extracellular to periplasm
   Repaglinide Acyl-Beta-D-Glucuronide [extracellular space] <=> Repaglinide Acyl-Beta-D-Glucuronide [periplasm]

918. Glucuronate transport in via proton symport Repaglinide Acyl-Beta-D-Glucuronide, periplasmatic
   proton [periplasm] + Repaglinide Acyl-Beta-D-Glucuronide [periplasm] => proton [cytosol] + Repaglinide Acyl-Beta-D-Glucuronide [cytosol]

919. beta-glucuronidase reaction product export Repaglinide, periplasmatic
   Repaglinide [cytosol] => Repaglinide [periplasm]

920. Repaglinide diffusion extracellular to periplasm
   Repaglinide [extracellular space] <=> Repaglinide [periplasm]

921. Riboflavin diffusion extracellular to periplasm
   Riboflavin [extracellular space] <=> Riboflavin [periplasm]

922. riboflavin transport in via proton symport reversible, periplasmatic
   proton [periplasm] + Riboflavin [periplasm] <=> proton [cytosol] + Riboflavin [cytosol]

923. D-ribose diffusion extracellular to periplasm
   D-ribose [extracellular space] <=> D-ribose [periplasm]

924. D-ribose transport via ABC system, periplasmatic, EC 3.6.3.17
   ATP [cytosol] + Water [cytosol] + D-ribose [periplasm] => ADP [cytosol] + proton [cytosol] + hydrogenphosphate [cytosol] + D-ribose [cytosol]

925. D-ribose transport out via ABC system, periplasmatic
   ATP [cytosol] + Water [cytosol] + D-ribose [cytosol] => ADP [cytosol] + proton [cytosol] + hydrogenphosphate [cytosol] + D-ribose [periplasm]

926. L-Rhamnose diffusion extracellular to periplasm
   L-Rhamnose [extracellular space] <=> L-Rhamnose [periplasm]

927. L-rhamnose transport via proton symport, periplasmatic
   proton [periplasm] + L-Rhamnose [periplasm] <=> proton [cytosol] + L-Rhamnose [cytosol]

928. SKF 104557 Carbamyl Glucuronide diffusion extracellular to periplasm
   SKF 104557 Carbamyl Glucuronide [extracellular space] <=> SKF 104557 Carbamyl Glucuronide [periplasm]

929. Glucuronate transport in via proton symport SKF 104557 Carbamyl Glucuronide, periplasmatic
   proton [periplasm] + SKF 104557 Carbamyl Glucuronide [periplasm] => proton [cytosol] + SKF 104557 Carbamyl Glucuronide [cytosol]

930. beta-glucuronidase reaction product export SKF 104557  (N-Despropyl Ropinirole), periplasmatic
   SKF 104557 (N-Despropyl Ropinirole) [cytosol] => SKF 104557 (N-Despropyl Ropinirole) [periplasm]

931. SKF 104557  (N-Despropyl Ropinirole) diffusion extracellular to periplasm
   SKF 104557 (N-Despropyl Ropinirole) [extracellular space] <=> SKF 104557 (N-Despropyl Ropinirole) [periplasm]

932. SKF 96990 Glucuronide diffusion extracellular to periplasm
   SKF 96990 Glucuronide [extracellular space] <=> SKF 96990 Glucuronide [periplasm]

933. Glucuronate transport in via proton symport SKF 96990 Glucuronide, periplasmatic
   proton [periplasm] + SKF 96990 Glucuronide [periplasm] => proton [cytosol] + SKF 96990 Glucuronide [cytosol]

934. beta-glucuronidase reaction product export SKF 96990, periplasmatic
   SKF 96990 [cytosol] => SKF 96990 [periplasm]

935. SKF 96990 diffusion extracellular to periplasm
   SKF 96990 [extracellular space] <=> SKF 96990 [periplasm]

936. SKF 89124 Glucuronide diffusion extracellular to periplasm
   SKF 89124 Glucuronide [extracellular space] <=> SKF 89124 Glucuronide [periplasm]

937. Glucuronate transport in via proton symport SKF 89124 Glucuronide, periplasmatic
   proton [periplasm] + SKF 89124 Glucuronide [periplasm] => proton [cytosol] + SKF 89124 Glucuronide [cytosol]

938. beta-glucuronidase reaction product export Hydroxy Ropinirole, periplasmatic
   Hydroxy Ropinirole [cytosol] => Hydroxy Ropinirole [periplasm]

939. Hydroxy Ropinirole diffusion extracellular to periplasm
   Hydroxy Ropinirole [extracellular space] <=> Hydroxy Ropinirole [periplasm]

940. rosuvastatin-glucuronide diffusion extracellular to periplasm
   rosuvastatin-glucuronide [extracellular space] <=> rosuvastatin-glucuronide [periplasm]

941. Glucuronate transport in via proton symport rosuvastatin-glucuronide, periplasmatic
   proton [periplasm] + rosuvastatin-glucuronide [periplasm] => proton [cytosol] + rosuvastatin-glucuronide [cytosol]

942. beta-glucuronidase reaction product export rosuvastatin, periplasmatic
   rosuvastatin [cytosol] => rosuvastatin [periplasm]

943. rosuvastatin diffusion extracellular to periplasm
   rosuvastatin [extracellular space] <=> rosuvastatin [periplasm]

944. R-6-Hydroxywarfarin Glucuronate diffusion extracellular to periplasm
   R-6-Hydroxywarfarin Glucuronate [extracellular space] <=> R-6-Hydroxywarfarin Glucuronate [periplasm]

945. Glucuronate transport in via proton symport R-6-Hydroxywarfarin Glucuronate, periplasmatic
   R-6-Hydroxywarfarin Glucuronate [periplasm] + proton [periplasm] => R-6-Hydroxywarfarin Glucuronate [cytosol] + proton [cytosol]

946. beta-glucuronidase reaction product export R-6-Hydroxywarfarin, periplasmatic
   R-6-Hydroxywarfarin [cytosol] => R-6-Hydroxywarfarin [periplasm]

947. R-6-Hydroxywarfarin diffusion extracellular to periplasm
   R-6-Hydroxywarfarin [extracellular space] <=> R-6-Hydroxywarfarin [periplasm]

948. R-7-Hydroxy Warfarin Glucuronate diffusion extracellular to periplasm
   R-7-Hydroxy Warfarin Glucuronate [extracellular space] <=> R-7-Hydroxy Warfarin Glucuronate [periplasm]

949. Glucuronate transport in via proton symport R-7-Hydroxy Warfarin Glucuronate, periplasmatic
   R-7-Hydroxy Warfarin Glucuronate [periplasm] + proton [periplasm] => R-7-Hydroxy Warfarin Glucuronate [cytosol] + proton [cytosol]

950. beta-glucuronidase reaction product export R-7-Hydroxywarfarin, periplasmatic
   R-7-Hydroxywarfarin [cytosol] => R-7-Hydroxywarfarin [periplasm]

951. R-7-Hydroxywarfarin diffusion extracellular to periplasm
   R-7-Hydroxywarfarin [extracellular space] <=> R-7-Hydroxywarfarin [periplasm]

952. R-8-Hydroxywarfarin Glucuronate diffusion extracellular to periplasm
   R-8-Hydroxywarfarin Glucuronate [extracellular space] <=> R-8-Hydroxywarfarin Glucuronate [periplasm]

953. Glucuronate transport in via proton symport R-8-Hydroxywarfarin Glucuronate, periplasmatic
   R-8-Hydroxywarfarin Glucuronate [periplasm] + proton [periplasm] => R-8-Hydroxywarfarin Glucuronate [cytosol] + proton [cytosol]

954. beta-glucuronidase reaction product export R-8-Hydroxywarfarin, periplasmatic
   R-8-Hydroxywarfarin [cytosol] => R-8-Hydroxywarfarin [periplasm]

955. R-8-Hydroxywarfarin diffusion extracellular to periplasm
   R-8-Hydroxywarfarin [extracellular space] <=> R-8-Hydroxywarfarin [periplasm]

956. Salicin diffusion extracellular to periplasm
   Salicin [extracellular space] <=> Salicin [periplasm]

957. salicin transport via PEP:Pyr PTS, periplasmatic
   Phosphoenolpyruvate [cytosol] + Salicin [periplasm] => Pyruvate [cytosol] + Salicin 6-phosphate [cytosol]

958. D-glucitol diffusion extracellular to periplasm
   D-glucitol [extracellular space] <=> D-glucitol [periplasm]

959. D sorbitol transport via PEPPyr PTS, periplasmatic
   Phosphoenolpyruvate [cytosol] + D-glucitol [periplasm] => Pyruvate [cytosol] + D-Sorbitol 6-phosphate [cytosol]

960. beta-glucuronidase reaction product export Sb-611855 (Intermediate Of M3), periplasmatic
   Sb-611855 (Intermediate Of M3) [cytosol] => Sb-611855 (Intermediate Of M3) [periplasm]

961. Sb-611855 (Intermediate Of M3) diffusion extracellular to periplasm
   Sb-611855 (Intermediate Of M3) [extracellular space] <=> Sb-611855 (Intermediate Of M3) [periplasm]

962. beta-glucuronidase reaction product export Sb_Y (Intermediate Of M4), periplasmatic
   Sb_Y (Intermediate Of M4) [cytosol] => Sb_Y (Intermediate Of M4) [periplasm]

963. Sb_Y (Intermediate Of M4) diffusion extracellular to periplasm
   Sb_Y (Intermediate Of M4) [extracellular space] <=> Sb_Y (Intermediate Of M4) [periplasm]

964. SCH 488128 diffusion extracellular to periplasm
   SCH 488128 [extracellular space] <=> SCH 488128 [periplasm]

965. Glucuronate transport in via proton symport SCH 488128, periplasmatic
   proton [periplasm] + SCH 488128 [periplasm] => proton [cytosol] + SCH 488128 [cytosol]

966. SCH 57871 Glucuronide diffusion extracellular to periplasm
   SCH 57871 Glucuronide [extracellular space] <=> SCH 57871 Glucuronide [periplasm]

967. Glucuronate transport in via proton symport SCH 57871 Glucuronide, periplasmatic
   proton [periplasm] + SCH 57871 Glucuronide [periplasm] => proton [cytosol] + SCH 57871 Glucuronide [cytosol]

968. beta-glucuronidase reaction product export SCH 57871, periplasmatic
   SCH 57871 [cytosol] => SCH 57871 [periplasm]

969. SCH 57871 diffusion extracellular to periplasm
   SCH 57871 [extracellular space] <=> SCH 57871 [periplasm]

970. selenite diffusion extracellular to periplasm
   selenite [extracellular space] <=> selenite [periplasm]

971. selenate diffusion extracellular to periplasm
   selenate [extracellular space] <=> selenate [periplasm]

972. D-serine diffusion extracellular to periplasm
   D-serine [extracellular space] <=> D-serine [periplasm]

973. d_Serine transport via proton symport, periplasmatic
   proton [periplasm] + D-serine [periplasm] <=> proton [cytosol] + D-serine [cytosol]